Cardiolipin Biosynthesis CL(11:0/11:0/19:0/i-19:0) (SMP0606393)

Organism: Rattus norvegicus
Category: Metabolite Pathway / Metabolic
Propagated by homology from SMP0182648

Summary
Cardiolipin (CL) is an important component of the inner mitochondrial membrane where it constitutes about 20% of the total lipid composition. It is essential for the optimal function of numerous enzymes that are involved in mitochondrial energy metabolism (Wikipedia). Cardiolipin biosynthesis occurs mainly in the mitochondria, but there also exists an alternative synthesis route for CDP-diacylglycerol that takes place in the endoplasmic reticulum. This second route may supplement this pathway. All membrane-localized enzymes are coloured dark green in the image. First, dihydroxyacetone phosphate (or glycerone phosphate) from glycolysis is used by the cytosolic enzyme glycerol-3-phosphate dehydrogenase [NAD(+)] to synthesize sn-glycerol 3-phosphate. Second, the mitochondrial outer membrane enzyme glycerol-3-phosphate acyltransferase esterifies an acyl-group to the sn-1 position of sn-glycerol 3-phosphate to form 1-acyl-sn-glycerol 3-phosphate (lysophosphatidic acid or LPA). Third, the enzyme 1-acyl-sn-glycerol-3-phosphate acyltransferase converts LPA into phosphatidic acid (PA or 1,2-diacyl-sn-glycerol 3-phosphate) by esterifying an acyl-group to the sn-2 position of the glycerol backbone. PA is then transferred to the inner mitochondrial membrane to continue cardiolipin synthesis. Fourth, magnesium-dependent phosphatidate cytidylyltransferase catalyzes the conversion of PA into CDP-diacylglycerol. Fifth, CDP-diacylglycerol--glycerol-3-phosphate 3-phosphatidyltransferase synthesizes phosphatidylglycerophosphate (PGP). Sixth, phosphatidylglycerophosphatase and protein-tyrosine phosphatase dephosphorylates PGP to form phosphatidylglycerol (PG). Last, cardiolipin synthase catalyzes the synthesis of cardiolipin by transferring a phosphatidyl group from a second CDP-diacylglycerol to PG. It requires a divalent metal cation cofactor.

References
PMID 15057822, PMID 22673903, PMID 15489334, PMID 15632090